Path2Models BMID000000141471: Fatty acid elongation
Organism: Streptococcus pseudopneumoniae (strain IS7493)
1 reaction and 1 gene.
The model assigns no subsystems; reactions are grouped by the KEGG pathway of their KEGG reaction, so a group may be only a fragment of its pathway. Arrows are two-way because the pipeline did not curate directions.

reaction | equation | compartment | EC | gene rule | PMID
MNXR1868_i: (S)-Hydroxydecanoyl-CoA hydro-lyase | H2O + trans-dec-2-enoyl-CoA <=> (S)-3-hydroxydecanoyl-CoA | intracellular | 4.2.1.17, 4.2.1.74 | MetaCyc_GHLA_521_MONOMER | -